Phospholipid Biosynthesis CL(19:0cycw7/12:0(3-OH)/12:0/12:0) (SMP0002006, PW001992)

Organism: Escherichia coli
Category: Metabolite Pathway / Metabolic

Description
Phospholipids are membrane components in E. coli. The major phospholipids of E. coli are phosphatidylethanolamine, phosphatidylglycerol, and cardiolipin. All phospholipids contain sn-glycerol-3-phosphate esterified with fatty acids at the sn-1 and sn-2 positions. The reaction starts from a glycerone phosphate (dihydroxyacetone phosphate) produced in glycolysis. The glycerone phosphate is transformed into an sn-glycerol 3-phosphate (glycerol 3 phosphate) by NADPH-driven glycerol-3-phosphate dehydrogenase. sn-Glycerol 3-phosphate is transformed to a 1-acyl-sn-glycerol 3-phosphate (lysophosphatidic acid). This can be achieved by an sn-glycerol-3-phosphate acyltransferase that interacts either with a long-chain acyl-CoA or with an acyl-[acp]. The 1-acyl-sn-glycerol 3-phosphate is transformed into a 1,2-diacyl-sn-glycerol 3-phosphate (phosphatidic acid) through a 1-acylglycerol-3-phosphate O-acyltransferase. This compound is then converted into a CPD-diacylglycerol through a CTP phosphatidate cytididyltransferase. CPD-diacylglycerol can be transformed either into an L-1-phosphatidylserine or an L-1-phosphatidylglycerol-phosphate through a phosphatidylserine synthase or a phosphatidylglycerophosphate synthase, respectively. The L-1-phosphatidylserine transforms into L-1-phosphatidylethanolamine through a phosphatidylserine decarboxylase. On the other hand, L-1-phosphatidylglycerol-phosphate gets transformed into an L-1-phosphatidyl-glycerol through a phosphatidylglycerophosphatase. These 2 products combine to produce a cardiolipin and an ethanolamine. The L-1 phosphatidyl-glycerol can also interact with cardiolipin synthase resulting in a glycerol and a cardiolipin.

Proteins
1-acyl-sn-glycerol-3-phosphate acyltransferase (plsC, P26647); Glycerol-3-phosphate dehydrogenase [NAD(P)+] (gpsA, P0A6S7); Phosphatidylglycerophosphatase A (pgpA, P18200); Acyl carrier protein (acpP, P0A6A8); Glycerol-3-phosphate acyltransferase (plsB, P0A7A7); CDP-diacylglycerol--glycerol-3-phosphate 3-phosphatidyltransferase (pgsA, P0ABF8); cardiolipin synthase c (clsC, P75919); Phosphatidate cytidylyltransferase (cdsA, P0ABG1); Phosphatidylserine decarboxylase proenzyme (psd, P0A8K1); Phosphatidylglycerophosphatase B (pgpB, P0A924)

Metabolites
CDP-DG(19:0cycv8c/12:0(3-OH)); CL(19:0cycv8c/12:0(3-OH)/12:0/12:0); Carbon dioxide; Coenzyme A; Cytidine monophosphate; Cytidine triphosphate; DG(19:0cycv8c/12:0(3-OH)/0:0); DG(19:1(9Z)/18:1(9Z)/0:0); Dihydroxyacetone phosphate; Ethanolamine; Glycerol 3-phosphate; Hydrogen Ion; LPA(18:1(9Z)/0:0); NADP; NADPH; Octadecenoyl-CoA (N-C18:1CoA); PE(12:0/12:0); PE(19:0cycv8c/12:0(3-OH)); PG(19:0cycv8c/12:0(3-OH)); PGP(19:0cycv8c/12:0(3-OH)); PS(19:0cycv8c/12:0(3-OH)); Phosphate; Pyrophosphate; Stearoyl-CoA; Water

Steps
1. Hydrogen Ion + PS(19:0cycv8c/12:0(3-OH)) => Carbon dioxide + PE(19:0cycv8c/12:0(3-OH)); catalyst: Phosphatidylserine decarboxylase proenzyme (psd)
2. 2 DG(19:0cycv8c/12:0(3-OH)/0:0) + Cytidine triphosphate + Hydrogen Ion => 2 CDP-DG(19:0cycv8c/12:0(3-OH)) + Pyrophosphate; catalyst: Phosphatidate cytidylyltransferase (cdsA)
3. Dihydroxyacetone phosphate + Hydrogen Ion + NADPH => NADP + Glycerol 3-phosphate; catalyst: glycerol-3-phosphate dehydrogenase (aerobic) (gpsA); EC 1.1.1.94
4. 2 CDP-DG(19:0cycv8c/12:0(3-OH)) + Glycerol 3-phosphate => Cytidine monophosphate + 2 PGP(19:0cycv8c/12:0(3-OH)) + Hydrogen Ion; catalyst: CDP-diacylglycerol--glycerol-3-phosphate 3-phosphatidyltransferase (pgsA)
5. Water + 2 PGP(19:0cycv8c/12:0(3-OH)) => 2 PG(19:0cycv8c/12:0(3-OH)) + Phosphate; catalyst: phosphatidylglycerophosphatase (pgpB, pgpA)
6. PE(12:0/12:0) + PG(19:0cycv8c/12:0(3-OH)) => Ethanolamine + CL(19:0cycv8c/12:0(3-OH)/12:0/12:0); catalyst: cardiolipin synthase c (clsC)
7. Acyl carrier protein (acpP) + Glycerol 3-phosphate => Acyl carrier protein (acpP) + LPA(18:1(9Z)/0:0); catalyst: Glycerol-3-phosphate acyltransferase (plsB)
8. LPA(18:1(9Z)/0:0) + Stearoyl-CoA => Coenzyme A + DG(19:1(9Z)/18:1(9Z)/0:0); catalyst: 1-acyl-sn-glycerol-3-phosphate acyltransferase (plsC)
9. Acyl carrier protein (acpP) + LPA(18:1(9Z)/0:0) => Acyl carrier protein (acpP) + DG(19:1(9Z)/18:1(9Z)/0:0); catalyst: 1-acyl-sn-glycerol-3-phosphate acyltransferase (plsC)
10. Octadecenoyl-CoA (N-C18:1CoA) + Glycerol 3-phosphate => Coenzyme A + LPA(18:1(9Z)/0:0); catalyst: Glycerol-3-phosphate acyltransferase (plsB)

Linked pathways
glycolysis and pyruvate dehydrogenase (SMP00807)

References
PMID 26443744, PMID 8041620, PMID 9278503, PMID 16738553, PMID 10074094, PMID 6251087, PMID 6997313, PMID 1557036, PMID 2995358, PMID 2002065, PMID 9205837, PMID 3042771, PMID 7610040, PMID 3003065, PMID 8195097, PMID 9097040, PMID 2846511, PMID 8940025